De Novo Triacylglycerol Biosynthesis TG(15:0/14:0/22:4(7Z,10Z,13Z,16Z)) (SMP0016941, PW017816)

Organism: Homo sapiens
Category: Metabolite Pathway / Metabolic

Description
A triglyceride (TG, triacylglycerol, TAG, or triacylglyceride) is an ester derived from glycerol and three fatty acids. Triglycerides are the main constituents of body fat in humans and other animals, as well as vegetable fat. They are also present in the blood to enable the bidirectional transference of adipose fat and blood glucose from the liver, and are a major component of human skin oils. (Wikipedia) De novo biosynthesis of triglycerides is also known as the phosphatidic acid pathway, and it is mainly associated with the liver and adipose tissue. All membrane-localized enzymes are coloured dark green in the image. First, dihydroxyacetone phosphate (or glycerone phosphate) from glycolysis is used by the cytosolic enzyme glycerol-3-phosphate dehydrogenase [NAD(+)] to synthesize sn-glycerol 3-phosphate. Second, the mitochondrial outer membrane enzyme glycerol-3-phosphate acyltransferase esterifies an acyl-group to the sn-1 position of sn-glycerol 3-phosphate to form 1-acyl-sn-glycerol 3-phosphate (lysophosphatidic acid or LPA). The next three steps are localized to the endoplasmic reticulum membrane. The enzyme 1-acyl-sn-glycerol-3-phosphate acyltransferase converts LPA into phosphatidic acid (1,2-diacyl-sn-glycerol 3-phosphate) by esterifying an acyl-group to the sn-2 position of the glycerol backbone. Next, magnesium-dependent phosphatidate phosphatase catalyzes the conversion of phosphatidic acid into diacylglycerol. Last, the enzyme diacylglycerol O-acyltransferase synthesizes triacylglycerol from diacylglycerol and a fatty acyl-CoA.

Proteins
Glycerol-3-phosphate acyltransferase 1, mitochondrial (GPAM, Q9HCL2); Glycerol-3-phosphate dehydrogenase [NAD(+)], cytoplasmic (GPD1, P21695); 1-acyl-sn-glycerol-3-phosphate acyltransferase alpha (AGPAT1, Q99943); Diacylglycerol O-acyltransferase 1 (DGAT1, O75907); Phosphatidate phosphatase LPIN1 (LPIN1, Q14693)

Metabolites
Adrenoyl-CoA; Coenzyme A; DG(15:0/14:0/0:0); Dihydroxyacetone phosphate; Glycerol 3-phosphate; Hydrogen Ion; LPA(15:0/0:0); NAD; NADH; PA(15:0/14:0); Pentadecanoyl-CoA; Phosphate; TG(15:0/14:0/22:4(7Z,10Z,13Z,16Z)); Tetradecanoyl-CoA; Water

Reactions and transport
1. NADH + Dihydroxyacetone phosphate + Hydrogen Ion => NAD + Glycerol 3-phosphate; catalysed by Glycerol-3-phosphate dehydrogenase [NAD(+)], cytoplasmic (GPD1)
2. Pentadecanoyl-CoA + Glycerol 3-phosphate => Coenzyme A + LPA(15:0/0:0); catalysed by Glycerol-3-phosphate acyltransferase 1, mitochondrial (GPAM)
3. LPA(15:0/0:0) + Tetradecanoyl-CoA => Coenzyme A + PA(15:0/14:0); catalysed by 1-acyl-sn-glycerol-3-phosphate acyltransferase alpha (AGPAT1)
4. Water + PA(15:0/14:0) => DG(15:0/14:0/0:0) + Phosphate; catalysed by Phosphatidate phosphatase LPIN1 (LPIN1)
5. DG(15:0/14:0/0:0) + Adrenoyl-CoA => Coenzyme A + TG(15:0/14:0/22:4(7Z,10Z,13Z,16Z)); catalysed by Diacylglycerol O-acyltransferase 1 (DGAT1)

Linked pathways
Glycolysis via Dihydroxyacetone phosphate

References
PMID 18238778, PMID 21873652, PMID 16214399, PMID 8944226, PMID 24549054, PMID 7772607, PMID 14702039, PMID 17974005